# Acarbose and validamycin biosynthesis - Lactobacillus amylovorus GRL1118
KEGG pathway lay00525
Organism: Lactobacillus amylovorus GRL1118 (Prokaryotes > Bacteria > Bacilli > Lactobacillus)
Projected from a reference pathway through KEGG orthologs, so not all of it need apply to this organism.
Class: Metabolism > Biosynthesis of other secondary metabolites

## Reactions
* D-Glucose 1-phosphate => dTDP-glucose. dTTP + D-Glucose 1-phosphate <=> Diphosphate + dTDP-glucose (R02328, EC 2.7.7.24). Catalysed by glucose-1-phosphate thymidylyltransferase: LAB52_08530.
* dTDP-glucose => dTDP-4-oxo-6-deoxy-D-glucose. dTDP-glucose <=> dTDP-4-oxo-6-deoxy-D-glucose + H2O (R06513, EC 4.2.1.46). Catalysed by dTDP-glucose 4,6-dehydratase: LAB52_08535.
